One subsystem of Path2Models BMID000000140975, a genome-scale metabolic model of Thermosynechococcus elongatus (strain BP-1): 15 reactions and 19 genes.
The model assigns no subsystems; reactions are grouped by the KEGG pathway of their KEGG reaction, so a group may be only a fragment of its pathway. Arrows are two-way because the pipeline did not curate directions.

1. 3-Phospho-D-glycerate:NAD+ 2-oxidoreductase, EC 1.1.1.95
   H(+) + NADH(2-) + 3-phospho-hydroxypyruvate <-> 3-phospho-D-glycerate + NAD(+)  (intracellular)
   Genes: tlr0325

2. 2-Phospho-D-glycerate 2,3-phosphomutase, EC 5.4.2.1, 5.4.2.4
   3-phospho-D-glycerate <-> 2-phospho-D-glycerate  (intracellular)
   Genes: tll0390 or tlr0151 or tlr1228 or tlr1532

3. L-Homoserine:NAD+ oxidoreductase, EC 1.1.1.3
   H(+) + NADH(2-) + L-aspartate 4-semialdehyde <-> L-homoserine zwitterion + NAD(+)  (intracellular)
   Genes: tll0277

4. ATP:L-homoserine O-phosphotransferase, EC 2.7.1.39
   H(+) + O-phosphonato-L-homoserine(2-) + ADP <-> ATP + L-homoserine zwitterion  (intracellular)
   Genes: tlr1765

5. L-homoserine:NADP+ oxidoreductase, EC 1.1.1.3
   H(+) + L-aspartate 4-semialdehyde + NADPH <-> L-homoserine zwitterion + NADP(+)  (intracellular)
   Genes: tll0277

6. L-Aspartate-4-semialdehyde:NADP+ oxidoreductase (phosphorylating), EC 1.2.1.11
   H(+) + 4-phosphonato-L-aspartic acid(2-) + NADPH <-> L-aspartate 4-semialdehyde + NADP(+) + phosphate  (intracellular)
   Genes: tlr0069

7. dihydrolipoylprotein:NAD+ oxidoreductase, EC 1.8.1.4
   H(+) + NADH(2-) + lipoylprotein <-> dihydrolipoylprotein + NAD(+)  (intracellular)
   Genes: tll0868

8. S-aminomethyldihydrolipoylprotein:(6S)-tetrahydrofolate aminomethyltransferase (ammonia-forming), EC 2.1.2.10
   NH4(+) + dihydrolipoylprotein + (6R)-5,10-methylenetetrahydrofolate <-> (6S)-5,6,7,8-tetrahydrofolate + S(8)-aminomethyldihydrolipoylprotein  (intracellular)
   Genes: tll0745 or tlr2127

9. glycine:lipoylprotein oxidoreductase (decarboxylating and acceptor-aminomethylating), EC 1.4.4.2
   CO(2) + S(8)-aminomethyldihydrolipoylprotein <-> glycine + lipoylprotein  (intracellular)
   Genes: tll1603

10. 5,10-Methylenetetrahydrofolate:glycine hydroxymethyltransferase, EC 2.1.2.1
   (6R)-5,10-methylenetetrahydrofolate + H2O + glycine <-> L-serine + (6S)-5,6,7,8-tetrahydrofolate  (intracellular)
   Genes: tlr2127 or tll0745

11. L-serine hydro-lyase [adding 1-C-(indol-3-yl)glycerol 3-phosphate; L-tryptophan and glyceraldehyde-3-phosphate-forming], EC 4.2.1.20
   H2O + D-glyceraldehyde 3-phosphate + L-tryptophan zwitterion <-> L-serine + (1S,2R)-1-C-(indol-3-yl)glycerol 3-phosphate(2-)  (intracellular)
   Genes: tll0439 or tll2475

12. L-Serine:glyoxylate aminotransferase, EC 2.6.1.45
   L-serine + glyoxylate <-> glycine + 3-hydroxypyruvate  (intracellular)
   Genes: tlr2127

13. ATP:L-aspartate 4-phosphotransferase, EC 2.7.2.4
   ATP + L-aspartate(1-) <-> 4-phosphonato-L-aspartic acid(2-) + ADP  (intracellular)
   Genes: tlr1833

14. O-phospho-L-homoserine phosphate-lyase (adding water;L-threonine-forming), EC 4.2.3.1, 4.2.99.2
   O-phosphonato-L-homoserine(2-) + H2O <-> L-threonine zwitterion + phosphate  (intracellular)
   Genes: tll1227 or tlr0982

15. Trimethylaminoacetate:L-homosysteine S-methyltransferase, EC 2.1.1.5
   homocysteine zwitterion + betaine <-> N,N-dimethylglycine zwitterion + L-methionine zwitterion  (intracellular)
   Genes: tll1027 or tlr1090

Genes: tll0390, tlr0151, tlr1228, tlr1532, tlr0325, tlr1833, tlr2127, tll0745, tll1227, tlr0982, tlr0069, tlr1765, tll1603, tll0277, tll0868, tll0439, tll2475, tll1027, tlr1090

Subsystem: Glycine, serine and threonine metabolism